poly(ribitol phosphate) wall teichoic acid biosynthesis II (S. aureus) in an organism or community that the file does not name
Subsystem of output (mishakula-group/BioEMMA_article), a genome-scale metabolic model of an organism or community that the file does not name. It holds 5 reactions and 16 genes.

reaction | equation | compartment | EC | gene rule | PMID
rxn00062_c0: ATP phosphohydrolase (protein-secreting) | H2O + ATP → Phosphate + H+ + ADP | cytosol | 7.1.2.2, 3.6.3.14 | (GJPNBCKF_00052 and GJPNBCKF_02045 and GJPNBCKF_02047) or GJPNBCKF_00548 or GJPNBCKF_00638 or GJPNBCKF_01138 or GJPNBCKF_01402 or GJPNBCKF_01722 or GJPNBCKF_02054 or GJPNBCKF_02519 or GJPNBCKF_02951 or GJPNBCKF_03957 or GJPNBCKF_04008 or GJPNBCKF_04349 | -
rxn00292_c0: UDP-N-acetyl-D-glucosamine 2-epimerase | H2O + UDP-N-acetylglucosamine → UDP + N-Acetyl-D-mannosamine | cytosol | 5.1.3.14 | GJPNBCKF_03066 | -
rxn00297_c0: UDP-N-acetyl-D-glucosamine 2-epimerase | UDP-N-acetylglucosamine ⇌ UDP-N-acetyl-D-mannosamine | cytosol | 5.1.3.14 | GJPNBCKF_03066 | -
rxn01953_c0: N-acetyl-D-mannosamine N-acetylmannosaminohydrolase | H2O + UDP-N-acetyl-D-mannosamine → UDP + N-Acetyl-D-mannosamine | cytosol | 5.1.3.14 | GJPNBCKF_03066 | -
rxn08040_c0: UDP-N-acetyl-D-glucosamine:undecaprenyl-phosphate N-acetyl-D-glucosamine phosphotransferase | UDP-N-acetylglucosamine + Undecaprenylphosphate ⇌ UMP + Undecaprenyl diphospho N-acetyl-glucosamine | cytosol | 2.7.8.33 | GJPNBCKF_03064 | -